Sulfur cycle - Flammeovirga kamogawensis
KEGG pathway fka01320
Organism: Flammeovirga kamogawensis (Prokaryotes > Bacteria > Bacteroidota > Flammeovirga)
Projected from a reference pathway through KEGG orthologs, so not all of it need apply to this organism.
Class: Pathway map

[Assimilatory sulfate reduction, sulfate => H2S (module M00176, complete in this genome)]
(1) Sulfate => Adenylyl sulfate. ATP + Sulfate <=> Diphosphate + Adenylyl sulfate (R00529, EC 2.7.7.4). Catalysed by sulfate adenylyltransferase subunit 1: cysN (KM029_00280), cysN (KM029_05990), cysN (KM029_14775); sulfate adenylyltransferase subunit 2: cysD (KM029_00275), cysD (KM029_05985), cysD (KM029_14780).
(2) Adenylyl sulfate => 3'-Phosphoadenylyl sulfate. ATP + Adenylyl sulfate <=> ADP + 3'-Phosphoadenylyl sulfate (R00509, EC 2.7.1.25). Catalysed by adenylylsulfate kinase: cysC (KM029_00270), cysC (KM029_05980).
(3) 3'-Phosphoadenylyl sulfate => Sulfite. Thioredoxin + 3'-Phosphoadenylyl sulfate <=> Thioredoxin disulfide + Sulfite + Adenosine 3',5'-bisphosphate (R02021, EC 1.8.4.8). Catalysed by phosphoadenosine phosphosulfate reductase: KM029_17275.
(4) Sulfite => Hydrogen sulfide. Hydrogen sulfide + 6 Oxidized ferredoxin + 3 H2O <=> Sulfite + 6 Reduced ferredoxin + 6 H+ (R00859, EC 1.8.7.1). Catalysed by sulfite reductase (ferredoxin): KM029_06520.

[Further reactions]
Hydrogen sulfide => L-Cysteine. O-Acetyl-L-serine + Hydrogen sulfide <=> L-Cysteine + Acetate (R00897, EC 2.5.1.47). Catalysed by cysteine synthase: cysK (KM029_23960).

[Other genes on the map]
KM029_19990: DoxX family membrane protein [K05908; EC 1.8.5.2]

[Modules complete in this genome]
Cysteine biosynthesis, serine => cysteine (M00021)
Assimilatory sulfate reduction, sulfate => H2S (M00176)
